Cardiolipin Biosynthesis CL(20:5(5Z,8Z,11Z,14Z,17Z)/20:3(11Z,14Z,17Z)/20:5(5Z,8Z,11Z,14Z,17Z)/20:3(11Z,14Z,17Z)) (SMP0334093)

Organism: Mus musculus
Category: Metabolite Pathway / Metabolic

Summary
Cardiolipin (CL) is an important component of the inner mitochondrial membrane where it constitutes about 20% of the total lipid composition. It is essential for the optimal function of numerous enzymes that are involved in mitochondrial energy metabolism (Wikipedia). Cardiolipin biosynthesis occurs mainly in the mitochondria, but there also exists an alternative synthesis route for CDP-diacylglycerol that takes place in the endoplasmic reticulum. This second route may supplement this pathway. All membrane-localized enzymes are coloured dark green in the image. First, dihydroxyacetone phosphate (or glycerone phosphate) from glycolysis is used by the cytosolic enzyme glycerol-3-phosphate dehydrogenase [NAD(+)] to synthesize sn-glycerol 3-phosphate. Second, the mitochondrial outer membrane enzyme glycerol-3-phosphate acyltransferase esterifies an acyl-group to the sn-1 position of sn-glycerol 3-phosphate to form 1-acyl-sn-glycerol 3-phosphate (lysophosphatidic acid or LPA). Third, the enzyme 1-acyl-sn-glycerol-3-phosphate acyltransferase converts LPA into phosphatidic acid (PA or 1,2-diacyl-sn-glycerol 3-phosphate) by esterifying an acyl-group to the sn-2 position of the glycerol backbone. PA is then transferred to the inner mitochondrial membrane to continue cardiolipin synthesis. Fourth, magnesium-dependent phosphatidate cytidylyltransferase catalyzes the conversion of PA into CDP-diacylglycerol. Fifth, CDP-diacylglycerol--glycerol-3-phosphate 3-phosphatidyltransferase synthesizes phosphatidylglycerophosphate (PGP). Sixth, phosphatidylglycerophosphatase and protein-tyrosine phosphatase dephosphorylates PGP to form phosphatidylglycerol (PG). Last, cardiolipin synthase catalyzes the synthesis of cardiolipin by transferring a phosphatidyl group from a second CDP-diacylglycerol to PG. It requires a divalent metal cation cofactor.

References
PMID 3027100, PMID 3755721, PMID 3015943, PMID 1721057, PMID 16682971, PMID 16141072